Zymomonas_mobilis_subsp__mobilis_ATCC_10988_SEED_model (sandialabs/RetSynth): Riboflavin metabolism
Organism: Zymomonas mobilis
6 reactions and 2 genes.
The model file names no subsystems; reactions are grouped by the subsystem or pathway that their identifiers have in BiGG, VMH, KEGG or MetaCyc, so a group may be only a fragment of its pathway.

- 5-Amino-6--5-phosphoribitylaminouracil + NADP ⇌ H+ + 5-Amino-6--5-phosphoribosylaminouracil + NADPH in the cytosol_0. 5-amino-6-(5-phosphoribitylamino)uracil:NADP+ 1'-oxidoreductase (EC 1.1.1.193), encoded by kb|g.2283.peg.1332.
- 3 H2O + GTP → 2,5-Diamino-6-(5'-phosphoribosylamino)-4-pyrimidineone + H+ + PPi + Formate in the cytosol_0. GTP 7,8-8,9-dihydrolase (pyrophosphate-forming) (EC 3.5.4.25), encoded by kb|g.2283.peg.160.
- 2,5-Diamino-6-(5'-phosphoribosylamino)-4-pyrimidineone + H+ + H2O → 5-Amino-6--5-phosphoribosylaminouracil + NH3 in the cytosol_0. 2,5-Diamino-6-hydroxy-4-(5-phosphoribosylamino)-pyrimidine (EC 3.5.4.26), encoded by kb|g.2283.peg.1332 and kb|g.2283.peg.1332.
- D-Ribulose5-phosphate → H+ + 3-4-dihydroxy-2-butanone4-phosphate + Formate in the cytosol_0. 3,4-Dihydroxy-2-butanone 4-phosphate synthase (EC 4.1.99.12), encoded by kb|g.2283.peg.160 and kb|g.2283.peg.160.
- ATP + Riboflavin → FMN + ADP in the cytosol_0. ATP:riboflavin 5'-phosphotransferase (EC 2.7.1.26), encoded by unknown gene.
- ATP + FMN → FAD + PPi in the cytosol_0. ATP:FMN adenylyltransferase (EC 2.7.7.2), encoded by unknown gene.

Genes: kb|g.2283.peg.1332, kb|g.2283.peg.160